One subsystem of Path2Models BMID000000141121, a genome-scale metabolic model of Klebsiella variicola (strain At-22): 6 reactions and 10 genes.
The model assigns no subsystems; reactions are grouped by the KEGG pathway of their KEGG reaction, so a group may be only a fragment of its pathway. Arrows are two-way because the pipeline did not curate directions.

- H2O + hydrogen phosphonatoacetate(2-) ⇌ H(+) + acetate + phosphate in the intracellular. Phosphonoacetate phosphonohydrolase (EC 3.11.1.2), encoded by Kvar_4744.
- H(+) + CoA + N-acetyl demethylphosphinothricin ⇌ acetyl-CoA(4-) + demethyl-phosphinothricin in the intracellular. acetyl-CoA:demethylphosphinothricin N-acetyltransferase (EC 2.3.1.-), encoded by Kvar_1494 or Kvar_2391.
- H(+) + methylphosphonate + ATP ⇌ alpha-D-ribose 1-methylphosphonate 5-triphosphate + adenine in the intracellular. RXN0-6732.c (EC 2.7.8.37), encoded by Kvar_4747 or Kvar_4748 or Kvar_4749 or Kvar_4752.
- 2 H(+) + diphosphate(3-) + alpha-D-ribose 1-methylphosphonate 5-phosphate ⇌ alpha-D-ribose 1-methylphosphonate 5-triphosphate + H2O in the intracellular. RXN0-6733.c (EC 3.6.1.63), encoded by Kvar_4753.
- alpha-D-ribose 1-methylphosphonate 5-phosphate ⇌ kegg_C20440 + methane in the intracellular. alpha-D-Ribose 1-methylphosphonate 5-phosphate <=> alpha-D-Ribose-1,2-cyclic-phosphate-5-phosphate + Methane (EC 4.7.1.1), encoded by Kvar_4750.
- kegg_C20440 + H2O ⇌ alpha-D-ribose 1,5-bisphosphate in the intracellular. alpha-D-Ribose-1,2-cyclic-phosphate-5-phosphate + H2O <=> D-Ribose 1,5-bisphosphate (EC 3.1.4.55), encoded by Kvar_4755.

Genes: Kvar_4744, Kvar_1494, Kvar_2391, Kvar_4747, Kvar_4748, Kvar_4749, Kvar_4752, Kvar_4753, Kvar_4750, Kvar_4755

Subsystem: Phosphonate and phosphinate metabolism